purine nucleobases degradation I (anaerobic) in an organism or community that the file does not name
Subsystem of agita_genomic (mishakula-group/Dechloromonas_agitata_GSM), a genome-scale metabolic model of an organism or community that the file does not name. It holds 4 reactions and 5 genes.

- ATP-c0 + Acetate-c0 <-> ADP-c0 + Acetylphosphate-c0 in the cytosol. ATP:acetate phosphotransferase (EC 2.7.2.15, 2.7.2.1), encoded by NZ_KI912532_1_1583957_1585129 or NZ_KI912532_1_1933116_1931956 or NZ_KI912532_1_2188128_2186944.
- ATP-c0 + Propionate <-> ADP-c0 + Propionyl phosphate-c0 in the cytosol. ATP:propanoate phosphotransferase (EC 2.7.2.15, 2.7.2.1), encoded by NZ_KI912532_1_1583957_1585129 or NZ_KI912532_1_1933116_1931956 or NZ_KI912532_1_2188128_2186944.
- H2O-c0 + 5-10-Methenyltetrahydrofolate-c0 <-> H+-c0 + 10-Formyltetrahydrofolate-c0 in the cytosol. 5,10-Methenyltetrahydrofolate 5-hydrolase (decyclizing) (EC 3.5.4.9), encoded by NZ_KI912532_1_446050_445202.
- H2O-c0 + 10-Formyltetrahydrofolate-c0 -> H+-c0 + Formate-c0 + Tetrahydrofolate in the cytosol. 10-Formyltetrahydrofolate amidohydrolase (EC 3.5.1.10), encoded by NZ_KI912532_1_820692_821513.

Genes: NZ_KI912532_1_1583957_1585129, NZ_KI912532_1_1933116_1931956, NZ_KI912532_1_2188128_2186944, NZ_KI912532_1_820692_821513, NZ_KI912532_1_446050_445202